Metabolic pathways - Methanolobus mangrovi (part 1 of 4)
KEGG pathway mmav01100
Organism: Methanolobus mangrovi (Prokaryotes > Archaea > Methanobacteriota > Methanolobus)
Projected from a reference pathway through KEGG orthologs, so not all of it need apply to this organism.
Class: Pathway map

2-Oxocarboxylic acid chain extension, 2-oxoglutarate => 2-oxoadipate => 2-oxopimelate => 2-oxosuberate (module M00608, complete in this genome)
(1) 2-Oxoglutarate + Acetyl-CoA <=> (R)-2-Hydroxybutane-1,2,4-tricarboxylate. Acetyl-CoA + H2O + 2-Oxoglutarate <=> (R)-2-Hydroxybutane-1,2,4-tricarboxylate + CoA (R00271, EC 2.3.3.14). Catalysed by methanogen homocitrate synthase: RE476_02105.
(2) (R)-2-Hydroxybutane-1,2,4-tricarboxylate <=> (Z)-But-1-ene-1,2,4-tricarboxylate. (R)-2-Hydroxybutane-1,2,4-tricarboxylate <=> (Z)-But-1-ene-1,2,4-tricarboxylate + H2O (R03444, EC 4.2.1.114). Catalysed by methanogen homoaconitase large subunit: RE476_01605; methanogen homoaconitase small subunit: RE476_12705.
(3) (Z)-But-1-ene-1,2,4-tricarboxylate <=> Homoisocitrate. Homoisocitrate <=> (Z)-But-1-ene-1,2,4-tricarboxylate + H2O (R04371, EC 4.2.1.114). Catalysed by methanogen homoaconitase large subunit: RE476_01605; methanogen homoaconitase small subunit: RE476_12705.
Alternative to steps 2-3: (R)-2-Hydroxybutane-1,2,4-tricarboxylate <=> Homoisocitrate (R09720, EC 4.2.1.114). Catalysed by methanogen homoaconitase large subunit: RE476_01605; methanogen homoaconitase small subunit: RE476_12705.
(4) Homoisocitrate <=> 2-Oxoadipate. Homoisocitrate + NAD+ <=> 2-Oxoadipate + CO2 + NADH + H+ (R01934, EC 1.1.1.87). Catalysed by methanogen homoisocitrate dehydrogenase: RE476_12695.
(5) 2-Oxoadipate + Acetyl-CoA <=> (R)-(Homo)2-citrate. 2-Oxoadipate + Acetyl-CoA + H2O <=> (R)-(Homo)2-citrate + CoA (R08331, EC 2.3.3.-). Catalysed by methanogen homocitrate synthase: RE476_02105.
(6) (R)-(Homo)2-citrate <=> cis-(Homo)2-aconitate. (R)-(Homo)2-citrate <=> cis-(Homo)2-aconitate + H2O (R10392, EC 4.2.1.114). Catalysed by methanogen homoaconitase large subunit: RE476_01605; methanogen homoaconitase small subunit: RE476_12705.
(7) cis-(Homo)2-aconitate <=> (-)-threo-Iso(homo)2-citrate. cis-(Homo)2-aconitate + H2O <=> (-)-threo-Iso(homo)2-citrate (R10393, EC 4.2.1.114). Catalysed by methanogen homoaconitase large subunit: RE476_01605; methanogen homoaconitase small subunit: RE476_12705.
Alternative to steps 6-7: (R)-(Homo)2-citrate <=> (-)-threo-Iso(homo)2-citrate (R10391, EC 4.2.1.114). Catalysed by methanogen homoaconitase large subunit: RE476_01605; methanogen homoaconitase small subunit: RE476_12705.
(8) (-)-threo-Iso(homo)2-citrate <=> 2-Oxopimelate. (-)-threo-Iso(homo)2-citrate + NAD+ <=> 2-Oxopimelate + CO2 + NADH + H+ (R08214, EC 1.1.1.-). Catalysed by methanogen homoisocitrate dehydrogenase: RE476_12695.
(9) 2-Oxopimelate + Acetyl-CoA <=> (R)-(Homo)3-citrate. 2-Oxopimelate + Acetyl-CoA + H2O <=> (R)-(Homo)3-citrate + CoA (R08332, EC 2.3.3.-). Catalysed by methanogen homocitrate synthase: RE476_02105.
(10) (R)-(Homo)3-citrate <=> cis-(Homo)3-aconitate. (R)-(Homo)3-citrate <=> cis-(Homo)3-aconitate + H2O (R10395, EC 4.2.1.114). Catalysed by methanogen homoaconitase large subunit: RE476_01605; methanogen homoaconitase small subunit: RE476_12705.
(11) cis-(Homo)3-aconitate <=> (-)-threo-Iso(homo)3-citrate. cis-(Homo)3-aconitate + H2O <=> (-)-threo-Iso(homo)3-citrate (R10396, EC 4.2.1.114). Catalysed by methanogen homoaconitase large subunit: RE476_01605; methanogen homoaconitase small subunit: RE476_12705.
Alternative to steps 10-11: (R)-(Homo)3-citrate <=> (-)-threo-Iso(homo)3-citrate (R10394, EC 4.2.1.114). Catalysed by methanogen homoaconitase large subunit: RE476_01605; methanogen homoaconitase small subunit: RE476_12705.
(12) (-)-threo-Iso(homo)3-citrate <=> 2-Oxosuberate. (-)-threo-Iso(homo)3-citrate + NAD+ <=> 2-Oxosuberate + CO2 + NADH + H+ (R08215, EC 1.1.1.-). Catalysed by methanogen homoisocitrate dehydrogenase: RE476_12695.

Methanogenesis, CO2 => methane (module M00567, complete in this genome)
(1) CO2 <=> Formylmethanofuran. Formylmethanofuran + 2 Oxidized ferredoxin + H2O <=> Methanofuran + 2 Reduced ferredoxin + CO2 + 2 H+ (R03015, EC 1.2.7.12). Catalysed by formylmethanofuran dehydrogenase subunit A: RE476_01315; formylmethanofuran dehydrogenase subunit B: RE476_01300, RE476_05080; formylmethanofuran dehydrogenase subunit C: RE476_01310; formylmethanofuran dehydrogenase subunit D: RE476_01305, RE476_05075; 4Fe-4S ferredoxin: RE476_01320, RE476_05125; 4Fe-4S ferredoxin: RE476_05085; formylmethanofuran dehydrogenase subunit E: RE476_00015.
(2) Formylmethanofuran <=> 5-Formyl-5,6,7,8-tetrahydromethanopterin. Formylmethanofuran + 5,6,7,8-Tetrahydromethanopterin <=> Methanofuran + 5-Formyl-5,6,7,8-tetrahydromethanopterin (R03390, EC 2.3.1.101). Catalysed by formylmethanofuran--tetrahydromethanopterin N-formyltransferase: fhcD (RE476_10105).
(3) 5-Formyl-5,6,7,8-tetrahydromethanopterin <=> 5,10-Methenyltetrahydromethanopterin. 5,10-Methenyltetrahydromethanopterin + H2O <=> 5-Formyl-5,6,7,8-tetrahydromethanopterin + H+ (R03464, EC 3.5.4.27). Catalysed by methenyltetrahydromethanopterin cyclohydrolase: mch (RE476_04520).
(4) 5,10-Methenyltetrahydromethanopterin <=> 5,10-Methylenetetrahydromethanopterin. 5,10-Methylenetetrahydromethanopterin + Coenzyme F420 + H+ <=> 5,10-Methenyltetrahydromethanopterin + Reduced coenzyme F420 (R04456, EC 1.5.98.1). Catalysed by methylenetetrahydromethanopterin dehydrogenase: RE476_08770.
(5) 5,10-Methylenetetrahydromethanopterin <=> 5-Methyl-5,6,7,8-tetrahydromethanopterin. 5,10-Methylenetetrahydromethanopterin + Reduced coenzyme F420 <=> 5-Methyl-5,6,7,8-tetrahydromethanopterin + Coenzyme F420 (R04464, EC 1.5.98.2). Catalysed by 5,10-methylenetetrahydromethanopterin reductase: mer (RE476_11455).
(6) 5-Methyl-5,6,7,8-tetrahydromethanopterin + Coenzyme M => 2-(Methylthio)ethanesulfonate. 5-Methyl-5,6,7,8-tetrahydromethanopterin + Coenzyme M + 2 Sodium cation(side 1) <=> 5,6,7,8-Tetrahydromethanopterin + 2-(Methylthio)ethanesulfonate + 2 Sodium cation(side 2) (R04347, EC 7.2.1.4). Catalysed by tetrahydromethanopterin S-methyltransferase subunit A: mtrA (RE476_11940); tetrahydromethanopterin S-methyltransferase subunit B: RE476_11945; tetrahydromethanopterin S-methyltransferase subunit C: mtrC (RE476_11950); tetrahydromethanopterin S-methyltransferase subunit D: mtrD (RE476_11955); tetrahydromethanopterin S-methyltransferase subunit E: mtrE (RE476_11960); tetrahydromethanopterin S-methyltransferase subunit F: RE476_11935; tetrahydromethanopterin S-methyltransferase subunit G: mtrG (RE476_11930); tetrahydromethanopterin S-methyltransferase subunit H: mtrH (RE476_11925).
(7) 2-(Methylthio)ethanesulfonate + Coenzyme B <=> Methane + Coenzyme M 7-mercaptoheptanoylthreonine-phosphate heterodisulfide. Coenzyme B + 2-(Methylthio)ethanesulfonate <=> Coenzyme M 7-mercaptoheptanoylthreonine-phosphate heterodisulfide + Methane (R04541, EC 2.8.4.1). Catalysed by methyl-coenzyme M reductase alpha subunit: mcrA (RE476_05650); methyl-coenzyme M reductase beta subunit: mcrB (RE476_05670); methyl-coenzyme M reductase gamma subunit: mcrG (RE476_05655).
(8) Coenzyme M 7-mercaptoheptanoylthreonine-phosphate heterodisulfide <=> Coenzyme B + Coenzyme M. Coenzyme B + Coenzyme M + 2 Oxidized ferredoxin <=> Coenzyme M 7-mercaptoheptanoylthreonine-phosphate heterodisulfide + 2 Reduced ferredoxin + 2 H+ (R11931, EC 1.8.7.3). Catalysed by heterodisulfide reductase subunit A2: hdrA2 (RE476_05120); heterodisulfide reductase subunit B2: hdrB (RE476_08390); heterodisulfide reductase subunit C2: hdrC (RE476_08385). Alternatively: Coenzyme M 7-mercaptoheptanoylthreonine-phosphate heterodisulfide + Dihydromethanophenazine <=> Coenzyme B + Coenzyme M + Methanophenazine (R04540, EC 1.8.98.1). Catalysed by heterodisulfide reductase subunit D: RE476_04650, RE476_06375; heterodisulfide reductase subunit E: RE476_06370. Alternatively: Coenzyme B + Coenzyme M + 2 Coenzyme F420 + 2 Reduced ferredoxin + 2 H+ <=> Coenzyme M 7-mercaptoheptanoylthreonine-phosphate heterodisulfide + 2 Reduced coenzyme F420 + 2 Oxidized ferredoxin (R11928, EC 1.8.98.4). Catalysed by heterodisulfide reductase subunit A2: hdrA2; heterodisulfide reductase subunit B2: hdrB; heterodisulfide reductase subunit C2: hdrC. Alternatively: Coenzyme B + Coenzyme M + 2 Reduced ferredoxin + 2 H+ <=> Coenzyme M 7-mercaptoheptanoylthreonine-phosphate heterodisulfide + 2 Oxidized ferredoxin + 2 Hydrogen (R11943, EC 1.8.98.5). Catalysed by heterodisulfide reductase subunit A2: hdrA2; heterodisulfide reductase subunit B2: hdrB; heterodisulfide reductase subunit C2: hdrC. Alternatively: Coenzyme B + Coenzyme M + 2 Reduced ferredoxin + 2 CO2 + 2 H+ <=> Coenzyme M 7-mercaptoheptanoylthreonine-phosphate heterodisulfide + 2 Oxidized ferredoxin + 2 Formate (R11944, EC 1.8.98.6). Catalysed by heterodisulfide reductase subunit A2: hdrA2; heterodisulfide reductase subunit B2: hdrB; heterodisulfide reductase subunit C2: hdrC.

Valine/isoleucine biosynthesis, pyruvate => valine / 2-oxobutanoate => isoleucine (module M00019, complete in this genome)
(1) Pyruvate <=> (S)-2-Acetolactate. (S)-2-Acetolactate + CO2 <=> 2 Pyruvate (R00226, EC 2.2.1.6). Catalysed by acetolactate synthase I/II/III large subunit: RE476_04070, RE476_05350, RE476_09555; acetolactate synthase I/III small subunit: ilvN (RE476_05355).
(2) (S)-2-Acetolactate <=> 3-Hydroxy-3-methyl-2-oxobutanoic acid (R05071, EC 1.1.1.86). Catalysed by ketol-acid reductoisomerase: ilvC (RE476_05360).
(3) 3-Hydroxy-3-methyl-2-oxobutanoic acid => (R)-2,3-Dihydroxy-3-methylbutanoate. (R)-2,3-Dihydroxy-3-methylbutanoate + NADP+ <=> 3-Hydroxy-3-methyl-2-oxobutanoic acid + NADPH + H+ (R04440, EC 1.1.1.86). Catalysed by ketol-acid reductoisomerase: ilvC.
Alternative to steps 2-3: (S)-2-Acetolactate => (R)-2,3-Dihydroxy-3-methylbutanoate. (R)-2,3-Dihydroxy-3-methylbutanoate + NADP+ <=> (S)-2-Acetolactate + NADPH + H+ (R04439, EC 1.1.1.86). Catalysed by ketol-acid reductoisomerase: ilvC.
(4) (R)-2,3-Dihydroxy-3-methylbutanoate <=> 3-Methyl-2-oxobutanoic acid. (R)-2,3-Dihydroxy-3-methylbutanoate <=> 3-Methyl-2-oxobutanoic acid + H2O (R04441, EC 4.2.1.9). Catalysed by dihydroxy-acid dehydratase: ilvD (RE476_01650).
(5) 3-Methyl-2-oxobutanoic acid <=> L-Valine. L-Valine + 2-Oxoglutarate <=> 3-Methyl-2-oxobutanoic acid + L-Glutamate (R01214, EC 2.6.1.42). Catalysed by branched-chain amino acid aminotransferase: ilvE (RE476_09225).
(6) New starting compound: 2-Oxobutanoate <=> (S)-2-Aceto-2-hydroxybutanoate. Pyruvate + 2-Oxobutanoate <=> (S)-2-Aceto-2-hydroxybutanoate + CO2 (R08648, EC 2.2.1.6). Catalysed by acetolactate synthase I/II/III large subunit: RE476_04070, RE476_05350, RE476_09555; acetolactate synthase I/III small subunit: ilvN.
(7) (S)-2-Aceto-2-hydroxybutanoate <=> (R)-3-Hydroxy-3-methyl-2-oxopentanoate (R05069, EC 1.1.1.86). Catalysed by ketol-acid reductoisomerase: ilvC.
(8) (R)-3-Hydroxy-3-methyl-2-oxopentanoate => (R)-2,3-Dihydroxy-3-methylpentanoate. (R)-2,3-Dihydroxy-3-methylpentanoate + NADP+ <=> (R)-3-Hydroxy-3-methyl-2-oxopentanoate + NADPH + H+ (R05068, EC 1.1.1.86). Catalysed by ketol-acid reductoisomerase: ilvC.
(9) (R)-2,3-Dihydroxy-3-methylpentanoate <=> (S)-3-Methyl-2-oxopentanoic acid. (R)-2,3-Dihydroxy-3-methylpentanoate <=> (S)-3-Methyl-2-oxopentanoic acid + H2O (R05070, EC 4.2.1.9). Catalysed by dihydroxy-acid dehydratase: ilvD.
(10) (S)-3-Methyl-2-oxopentanoic acid <=> L-Isoleucine. L-Isoleucine + 2-Oxoglutarate <=> (S)-3-Methyl-2-oxopentanoic acid + L-Glutamate (R02199, EC 2.6.1.42). Catalysed by branched-chain amino acid aminotransferase: ilvE.

Glycolysis (Embden-Meyerhof pathway), glucose => pyruvate (module M00001, complete in this genome)
(1) alpha-D-Glucose <=> alpha-D-Glucose 6-phosphate. alpha-D-Glucose + ADP <=> alpha-D-Glucose 6-phosphate + AMP (R09085, EC 2.7.1.147). Catalysed by ADP-dependent phosphofructokinase/glucokinase: RE476_07455, pfkC (RE476_07460).
(2) alpha-D-Glucose 6-phosphate <=> D-Fructose 6-phosphate (R13199, EC 5.3.1.9). Catalysed by glucose-6-phosphate isomerase, archaeal: RE476_11810.
(3) D-Fructose 6-phosphate <=> D-Fructose 1,6-bisphosphate. ADP + D-Fructose 6-phosphate <=> AMP + D-Fructose 1,6-bisphosphate (R05805, EC 2.7.1.146). Catalysed by ADP-dependent phosphofructokinase/glucokinase: RE476_07455, pfkC.
(4) D-Fructose 1,6-bisphosphate <=> Glycerone phosphate + D-Glyceraldehyde 3-phosphate (R01068, EC 4.1.2.13). Catalysed by fructose-bisphosphate aldolase / 6-deoxy-5-ketofructose 1-phosphate synthase: RE476_07655; fructose-bisphosphate aldolase / 2-amino-3,7-dideoxy-D-threo-hept-6-ulosonate synthase: RE476_08610, RE476_08705.
(5) Glycerone phosphate <=> D-Glyceraldehyde 3-phosphate. D-Glyceraldehyde 3-phosphate <=> Glycerone phosphate (R01015, EC 5.3.1.1). Catalysed by triosephosphate isomerase (TIM): tpiA (RE476_08645).
(6) D-Glyceraldehyde 3-phosphate <=> 3-Phospho-D-glyceroyl phosphate. D-Glyceraldehyde 3-phosphate + Orthophosphate + NAD+ <=> 3-Phospho-D-glyceroyl phosphate + NADH + H+ (R01061, EC 1.2.1.59). Catalysed by glyceraldehyde-3-phosphate dehydrogenase (NAD(P)+) (phosphorylating): RE476_02090. Alternatively: D-Glyceraldehyde 3-phosphate + Orthophosphate + NADP+ <=> 3-Phospho-D-glyceroyl phosphate + NADPH + H+ (R01063, EC 1.2.1.59). Catalysed by glyceraldehyde-3-phosphate dehydrogenase (NAD(P)+) (phosphorylating): RE476_02090.
(7) 3-Phospho-D-glyceroyl phosphate <=> 3-Phospho-D-glycerate. ATP + 3-Phospho-D-glycerate <=> ADP + 3-Phospho-D-glyceroyl phosphate (R01512, EC 2.7.2.3). Catalysed by phosphoglycerate kinase: RE476_07540.
(8) 3-Phospho-D-glycerate <=> 2-Phospho-D-glycerate. 2-Phospho-D-glycerate <=> 3-Phospho-D-glycerate (R01518, EC 5.4.2.11, 5.4.2.12). Catalysed by 2,3-bisphosphoglycerate-dependent phosphoglycerate mutase: RE476_03245; 2,3-bisphosphoglycerate-independent phosphoglycerate mutase: gpmI (RE476_09365); 2,3-bisphosphoglycerate-independent phosphoglycerate mutase: RE476_11895.
(9) 2-Phospho-D-glycerate <=> Phosphoenolpyruvate. 2-Phospho-D-glycerate <=> Phosphoenolpyruvate + H2O (R00658, EC 4.2.1.11). Catalysed by enolase 1/2/3: eno (RE476_07940).
(10) Phosphoenolpyruvate <=> Pyruvate. ATP + Pyruvate <=> ADP + Phosphoenolpyruvate (R00200, EC 2.7.1.40). Catalysed by pyruvate kinase: pyk (RE476_07010).

Methanogenesis, acetate => methane (module M00357, complete in this genome)
(1) Acetate <=> Acetyl phosphate. Reaction R00315. No gene is listed for this step.
(2) Acetyl phosphate <=> Acetyl-CoA. Reaction R00230. No gene is listed for this step.
Alternative to steps 1-2: Acetate <=> Acetyl-CoA. ATP + Acetate + CoA <=> AMP + Diphosphate + Acetyl-CoA (R00235, EC 6.2.1.1). Catalysed by acetyl-CoA synthetase: RE476_03220, acs (RE476_07550), RE476_09255, acs (RE476_10700).
(3) Acetyl-CoA <=> 5-Methyl-5,6,7,8-tetrahydromethanopterin. Acetyl-CoA + 5,6,7,8-Tetrahydromethanopterin <=> CoA + 5-Methyl-5,6,7,8-tetrahydromethanopterin + CO (R09096). Catalysed by acetyl-CoA decarbonylase/synthase, CODH/ACS complex subunit beta: cdhC (RE476_02135); acetyl-CoA decarbonylase/synthase, CODH/ACS complex subunit delta: cdhD (RE476_02145); acetyl-CoA decarbonylase/synthase, CODH/ACS complex subunit gamma: acsC (RE476_02150).
(4) 5-Methyl-5,6,7,8-tetrahydromethanopterin + Coenzyme M => 2-(Methylthio)ethanesulfonate. Reaction R04347 (mtrA, RE476_11945, mtrC, mtrD, mtrE, RE476_11935, mtrG, mtrH), as in step 6 of module M00567.
(5) 2-(Methylthio)ethanesulfonate + Coenzyme B <=> Methane + Coenzyme M 7-mercaptoheptanoylthreonine-phosphate heterodisulfide. Reaction R04541 (mcrA, mcrB, mcrG), as in step 7 of module M00567.
(6) Coenzyme M 7-mercaptoheptanoylthreonine-phosphate heterodisulfide <=> Coenzyme B + Coenzyme M. Reaction R11931 (hdrA2, hdrB, hdrC), as in step 8 of module M00567. Alternatively: Reaction R04540 (RE476_04650, RE476_06375, RE476_06370), as in step 8 of module M00567. Alternatively: Reaction R11928 (hdrA2, hdrB, hdrC), as in step 8 of module M00567. Alternatively: Reaction R11943 (hdrA2, hdrB, hdrC), as in step 8 of module M00567. Alternatively: Reaction R11944 (hdrA2, hdrB, hdrC), as in step 8 of module M00567.

Methanogenesis, methylamine/dimethylamine/trimethylamine => methane (module M00563, complete in this genome)
(1) Methylamine <=> 2-(Methylthio)ethanesulfonate. Methylamine + Coenzyme M <=> Ammonia + 2-(Methylthio)ethanesulfonate (R09998, EC 2.1.1.247, 2.1.1.248). Catalysed by [methyl-Co(III) methylamine-specific corrinoid protein]:coenzyme M methyltransferase: mtbA (RE476_04180), mtbA (RE476_09510), mtbA (RE476_09945), mtbA (RE476_09985); methylamine---corrinoid protein Co-methyltransferase: RE476_09505; monomethylamine corrinoid protein: RE476_09880, RE476_09955, RE476_10015.
(2) New starting compound: Dimethylamine <=> 2-(Methylthio)ethanesulfonate. Dimethylamine + Coenzyme M <=> 2-(Methylthio)ethanesulfonate + Methylamine (R09999, EC 2.1.1.247). Catalysed by [methyl-Co(III) methylamine-specific corrinoid protein]:coenzyme M methyltransferase: mtbA; dimethylamine corrinoid protein: mtbC (RE476_09890).
(3) New starting compound: Trimethylamine <=> 2-(Methylthio)ethanesulfonate. Trimethylamine + Coenzyme M <=> 2-(Methylthio)ethanesulfonate + Dimethylamine (R09124, EC 2.1.1.247). Catalysed by [methyl-Co(III) methylamine-specific corrinoid protein]:coenzyme M methyltransferase: mtbA; trimethylamine corrinoid protein: RE476_01475, RE476_09910, RE476_10935.
(4) 2-(Methylthio)ethanesulfonate + Coenzyme B <=> Methane + Coenzyme M 7-mercaptoheptanoylthreonine-phosphate heterodisulfide. Reaction R04541 (mcrA, mcrB, mcrG), as in step 7 of module M00567.
(5) Coenzyme M 7-mercaptoheptanoylthreonine-phosphate heterodisulfide <=> Coenzyme B. Reaction R11931 (hdrA2, hdrB, hdrC), as in step 8 of module M00567. Alternatively: Reaction R04540 (RE476_04650, RE476_06375, RE476_06370), as in step 8 of module M00567. Alternatively: Reaction R11928 (hdrA2, hdrB, hdrC), as in step 8 of module M00567. Alternatively: Reaction R11943 (hdrA2, hdrB, hdrC), as in step 8 of module M00567. Alternatively: Reaction R11944 (hdrA2, hdrB, hdrC), as in step 8 of module M00567.

C5 isoprenoid biosynthesis, mevalonate pathway, archaea (module M00849, complete in this genome)
(1) Acetyl-CoA <=> Acetoacetyl-CoA. 2 Acetyl-CoA <=> CoA + Acetoacetyl-CoA (R00238, EC 2.3.1.9). Catalysed by acetyl-CoA C-acetyltransferase: RE476_09665.
(2) Acetoacetyl-CoA + Acetyl-CoA <=> (S)-3-Hydroxy-3-methylglutaryl-CoA. (S)-3-Hydroxy-3-methylglutaryl-CoA + CoA <=> Acetyl-CoA + H2O + Acetoacetyl-CoA (R01978, EC 2.3.3.10). Catalysed by hydroxymethylglutaryl-CoA synthase: RE476_09670.
(3) (S)-3-Hydroxy-3-methylglutaryl-CoA <=> (R)-Mevalonate. (R)-Mevalonate + CoA + 2 NADP+ <=> (S)-3-Hydroxy-3-methylglutaryl-CoA + 2 NADPH + 2 H+ (R02082, EC 1.1.1.34). Catalysed by hydroxymethylglutaryl-CoA reductase (NADPH): hmgA (RE476_01590).
(4) (R)-Mevalonate <=> (R)-5-Phosphomevalonate. ATP + (R)-Mevalonate <=> ADP + (R)-5-Phosphomevalonate (R02245, EC 2.7.1.36). Catalysed by mevalonate kinase: RE476_06055.
(5) (R)-5-Phosphomevalonate <=> trans-Anhydromevalonate 5-phosphate. (R)-5-Phosphomevalonate <=> trans-Anhydromevalonate 5-phosphate + H2O (R12894, EC 4.2.1.182). Catalysed by phosphomecalonate degydratase small subunit: RE476_12220; phosphomecalonate degydratase large subunit: RE476_12225.
(6) trans-Anhydromevalonate 5-phosphate <=> Isopentenyl phosphate. trans-Anhydromevalonate 5-phosphate <=> Isopentenyl phosphate + CO2 (R12895, EC 4.1.1.126). Catalysed by flavin prenyltransferase: RE476_12430; anhydromevalonate phosphate decarboxylase: RE476_12230.
(7) From the product of step 3: (R)-Mevalonate <=> (R)-Mevalonate 3-phosphate. Reaction R10779. No gene is listed for this step.
(8) (R)-Mevalonate 3-phosphate <=> (R)-Mevalonate 3,5-bisphosphate. Reaction R10780. No gene is listed for this step.
(9) (R)-Mevalonate 3,5-bisphosphate <=> Isopentenyl phosphate. Reaction R10781. No gene is listed for this step.
(10) Isopentenyl phosphate <=> Isopentenyl diphosphate. ATP + Isopentenyl phosphate <=> ADP + Isopentenyl diphosphate (R10093, EC 2.7.4.26). Catalysed by isopentenyl phosphate kinase: RE476_06060.
(11) Isopentenyl diphosphate <=> Dimethylallyl diphosphate (R01123, EC 5.3.3.2). Catalysed by isopentenyl-diphosphate Delta-isomerase: fni (RE476_06065).

Citrate cycle, first carbon oxidation, oxaloacetate => 2-oxoglutarate (module M00010, complete in this genome)
(1) Oxaloacetate + Acetyl-CoA <=> Citrate. Citrate + CoA <=> Acetyl-CoA + H2O + Oxaloacetate (R00351, EC 2.3.3.1, 2.3.3.3). Catalysed by citrate synthase: RE476_05060; citrate (Re)-synthase: RE476_06945.
(2) Citrate <=> Isocitrate. Citrate <=> cis-Aconitate + H2O (R01325, EC 4.2.1.3). Catalysed by aconitate hydratase: acnA (RE476_05055). Then: Isocitrate <=> cis-Aconitate + H2O (R01900, EC 4.2.1.3). Catalysed by aconitate hydratase: acnA. Alternatively: Citrate <=> Isocitrate (R01324, EC 4.2.1.3). Catalysed by aconitate hydratase: acnA.
(3) Isocitrate <=> 2-Oxoglutarate. Isocitrate + NADP+ <=> Oxalosuccinate + NADPH + H+ (R01899, EC 1.1.1.42). Catalysed by isocitrate dehydrogenase: RE476_06950. Then: Oxalosuccinate <=> 2-Oxoglutarate + CO2 (R00268, EC 1.1.1.42). Catalysed by isocitrate dehydrogenase: RE476_06950. Alternatively: Isocitrate + NADP+ <=> 2-Oxoglutarate + CO2 + NADPH + H+ (R00267, EC 1.1.1.42). Catalysed by isocitrate dehydrogenase: RE476_06950.

Tryptophan biosynthesis, chorismate => tryptophan (module M00023, complete in this genome)
(1) Chorismate <=> Anthranilate. Chorismate + Ammonia <=> Anthranilate + Pyruvate + H2O (R00985, EC 4.1.3.27). Catalysed by anthranilate synthase component I: trpE (RE476_11500); anthranilate synthase component II: RE476_11495. Alternatively: Chorismate + L-Glutamine <=> Anthranilate + Pyruvate + L-Glutamate (R00986, EC 4.1.3.27). Catalysed by anthranilate synthase component I: trpE; anthranilate synthase component II: RE476_11495.
(2) Anthranilate <=> N-(5-Phospho-D-ribosyl)anthranilate. N-(5-Phospho-D-ribosyl)anthranilate + Diphosphate <=> Anthranilate + 5-Phospho-alpha-D-ribose 1-diphosphate (R01073, EC 2.4.2.18). Catalysed by anthranilate phosphoribosyltransferase: trpD (RE476_11510).
(3) N-(5-Phospho-D-ribosyl)anthranilate <=> 1-(2-Carboxyphenylamino)-1-deoxy-D-ribulose 5-phosphate (R03509, EC 5.3.1.24). Catalysed by phosphoribosylanthranilate isomerase: RE476_11505.
(4) 1-(2-Carboxyphenylamino)-1-deoxy-D-ribulose 5-phosphate <=> Indoleglycerol phosphate. 1-(2-Carboxyphenylamino)-1-deoxy-D-ribulose 5-phosphate <=> Indoleglycerol phosphate + CO2 + H2O (R03508, EC 4.1.1.48). Catalysed by indole-3-glycerol phosphate synthase: RE476_04930.
(5) Indoleglycerol phosphate <=> L-Tryptophan. L-Serine + Indoleglycerol phosphate <=> L-Tryptophan + D-Glyceraldehyde 3-phosphate + H2O (R02722, EC 4.2.1.20). Catalysed by tryptophan synthase alpha chain: trpA (RE476_04940); tryptophan synthase beta chain: trpB (RE476_04935); tryptophan synthase beta chain: RE476_00980.

De novo pyrimidine biosynthesis, glutamine (+ PRPP) => UMP (module M00051, complete in this genome)
(1) L-Glutamine <=> Carbamoyl phosphate. 2 ATP + L-Glutamine + HCO3- + H2O <=> 2 ADP + Orthophosphate + L-Glutamate + Carbamoyl phosphate (R00575, EC 6.3.5.5). Catalysed by carbamoyl-phosphate synthase large subunit: carB (RE476_05145); carbamoyl-phosphate synthase small subunit: carA (RE476_05140).
(2) Carbamoyl phosphate <=> N-Carbamoyl-L-aspartate. Carbamoyl phosphate + L-Aspartate <=> Orthophosphate + N-Carbamoyl-L-aspartate (R01397, EC 2.1.3.2). Catalysed by aspartate carbamoyltransferase catalytic subunit: pyrB (RE476_08475); aspartate carbamoyltransferase regulatory subunit: pyrI (RE476_08480).
(3) N-Carbamoyl-L-aspartate <=> (S)-Dihydroorotate. (S)-Dihydroorotate + H2O <=> N-Carbamoyl-L-aspartate (R01993, EC 3.5.2.3). Catalysed by dihydroorotase: RE476_08895.
(4) (S)-Dihydroorotate <=> Orotate. (S)-Dihydroorotate + NAD+ <=> Orotate + H+ + NADH (R01869, EC 1.3.1.14). Catalysed by dihydroorotate dehydrogenase electron transfer subunit: RE476_00200, RE476_12785; dihydroorotate dehydrogenase (NAD+) catalytic subunit: RE476_00205.
(5) Orotate + 5-Phospho-alpha-D-ribose 1-diphosphate <=> Orotidine 5'-phosphate. Orotidine 5'-phosphate + Diphosphate <=> Orotate + 5-Phospho-alpha-D-ribose 1-diphosphate (R01870, EC 2.4.2.10). Catalysed by orotate phosphoribosyltransferase: pyrE (RE476_07135).
(6) Orotidine 5'-phosphate <=> UMP. Orotidine 5'-phosphate <=> UMP + CO2 (R00965, EC 4.1.1.23). Catalysed by orotidine-5'-phosphate decarboxylase: pyrF (RE476_06245).

F420 biosynthesis, archaea (module M00378, complete in this genome)
(1) 5-Amino-6-(1-D-ribitylamino)uracil <=> 5-Amino-5-(4-hydroxybenzyl)-6-(D-ribitylimino)-5,6-dihydrouracil. 5-Amino-6-(1-D-ribitylamino)uracil + L-Tyrosine + S-Adenosyl-L-methionine <=> 5-Amino-5-(4-hydroxybenzyl)-6-(D-ribitylimino)-5,6-dihydrouracil + Iminoglycine + L-Methionine + 5'-Deoxyadenosine (R12161, EC 2.5.1.147). Catalysed by 5-amino-6-(D-ribitylamino)uracil---L-tyrosine 4-hydroxyphenyl transferase: cofH (RE476_00465), cofH (RE476_00470).
(2) 5-Amino-5-(4-hydroxybenzyl)-6-(D-ribitylimino)-5,6-dihydrouracil <=> 7,8-Didemethyl-8-hydroxy-5-deazariboflavin. 5-Amino-5-(4-hydroxybenzyl)-6-(D-ribitylimino)-5,6-dihydrouracil + S-Adenosyl-L-methionine <=> 7,8-Didemethyl-8-hydroxy-5-deazariboflavin + Ammonia + L-Methionine + 5'-Deoxyadenosine (R12162, EC 4.3.1.32). Catalysed by 7,8-didemethyl-8-hydroxy-5-deazariboflavin synthase: cofG (RE476_00475).
(3) New starting compound: (2S)-2-Phospholactate <=> (2S)-Lactyl-2-diphospho-5'-guanosine. (2S)-2-Phospholactate + GTP <=> (2S)-Lactyl-2-diphospho-5'-guanosine + Diphosphate (R09397, EC 2.7.7.68). Catalysed by 2-phospho-L-lactate/phosphoenolpyruvate guanylyltransferase: cofC (RE476_00460).
(4) (2S)-Lactyl-2-diphospho-5'-guanosine + 7,8-Didemethyl-8-hydroxy-5-deazariboflavin <=> Coenzyme F420-0. 7,8-Didemethyl-8-hydroxy-5-deazariboflavin + (2S)-Lactyl-2-diphospho-5'-guanosine <=> Coenzyme F420-0 + GMP (R09398, EC 2.7.8.28). Catalysed by LPPG:FO 2-phospho-L-lactate transferase: cofD (RE476_12415).
(5) Coenzyme F420-0 <=> Coenzyme F420-1. Coenzyme F420-0 + GTP + L-Glutamate <=> Coenzyme F420-1 + GDP + Orthophosphate (R09399, EC 6.3.2.31). Catalysed by coenzyme F420-0:L-glutamate ligase / coenzyme F420-1:gamma-L-glutamate ligase: RE476_11880.
(6) Coenzyme F420-1 <=> Coenzyme F420. Coenzyme F420-1 + GTP + L-Glutamate <=> Coenzyme F420 + GDP + Orthophosphate (R09400, EC 6.3.2.34). Catalysed by coenzyme F420-0:L-glutamate ligase / coenzyme F420-1:gamma-L-glutamate ligase: RE476_11880.

Pentose bisphosphate pathway (nucleoside degradation), archaea, nucleoside/NMP => 3-PGA/glycerone phosphate (module M00968, complete in this genome)
(1) Uridine <=> alpha-D-Ribose 1-phosphate. Reaction R01876. No gene is listed for this step.
(2) New starting compound: Guanosine <=> alpha-D-Ribose 1-phosphate. Reaction R02147. No gene is listed for this step.
(3) alpha-D-Ribose 1-phosphate <=> D-Ribose 1,5-bisphosphate. Reaction R11535 or R13089. No gene is listed for this step.
(4) New starting compound: AMP <=> D-Ribose 1,5-bisphosphate. AMP + Orthophosphate <=> Adenine + D-Ribose 1,5-bisphosphate (R10836, EC 2.4.2.57). Catalysed by AMP phosphorylase: RE476_02540.
(5) New starting compound: CMP <=> D-Ribose 1,5-bisphosphate. CMP + Orthophosphate <=> Cytosine + D-Ribose 1,5-bisphosphate (R10837, EC 2.4.2.57). Catalysed by AMP phosphorylase: RE476_02540.
(6) New starting compound: UMP <=> D-Ribose 1,5-bisphosphate. UMP + Orthophosphate <=> Uracil + D-Ribose 1,5-bisphosphate (R10838, EC 2.4.2.57). Catalysed by AMP phosphorylase: RE476_02540.
(7) D-Ribose 1,5-bisphosphate <=> D-Ribulose 1,5-bisphosphate (R10555, EC 5.3.1.29). Catalysed by ribose 1,5-bisphosphate isomerase: RE476_09600.
(8) D-Ribulose 1,5-bisphosphate <=> 3-Phospho-D-glycerate. D-Ribulose 1,5-bisphosphate + Oxygen <=> 3-Phospho-D-glycerate + 2-Phosphoglycolate (R03140, EC 4.1.1.39). Catalysed by ribulose-bisphosphate carboxylase large chain: RE476_03925.
(9) From the product of step 7: D-Ribulose 1,5-bisphosphate <=> D-Ribulose 1-phosphate. Reaction R13090. No gene is listed for this step.
(10) D-Ribulose 1-phosphate <=> Glycerone phosphate. D-Ribulose 1-phosphate <=> Glycerone phosphate + Glycolaldehyde (R12696, EC 4.1.2.17). Catalysed by L-fuculose-phosphate aldolase: RE476_12280.

Methanofuran biosynthesis (module M00935, complete in this genome)
(1) D-Glyceraldehyde 3-phosphate <=> (5-Formylfuran-3-yl)methyl phosphate. (5-Formylfuran-3-yl)methyl phosphate + Orthophosphate + 2 H2O <=> 2 D-Glyceraldehyde 3-phosphate (R10935, EC 4.2.3.153). Catalysed by (5-formylfuran-3-yl)methyl phosphate synthase: RE476_08025.
(2) (5-Formylfuran-3-yl)methyl phosphate <=> [5-(Aminomethyl)furan-3-yl]methyl phosphate. (5-Formylfuran-3-yl)methyl phosphate + L-Alanine <=> [5-(Aminomethyl)furan-3-yl]methyl phosphate + Pyruvate (R11038, EC 2.6.1.108). Catalysed by (5-formylfuran-3-yl)methyl phosphate transaminase: RE476_06155.
(3) [5-(Aminomethyl)furan-3-yl]methyl phosphate <=> [5-(Aminomethyl)furan-3-yl]methyl diphosphate. [5-(Aminomethyl)furan-3-yl]methyl phosphate + ATP <=> [5-(Aminomethyl)furan-3-yl]methyl diphosphate + ADP (R11039, EC 2.7.4.31). Catalysed by 5-(aminomethyl)-3-furanmethanol phosphate kinase: RE476_00395.
(4) New starting compound: L-Tyrosine <=> Tyramine. L-Tyrosine <=> Tyramine + CO2 (R00736, EC 4.1.1.25). Catalysed by tyrosine decarboxylase / aspartate 1-decarboxylase: mfnA (RE476_10080).
(5) Tyramine <=> gamma-Glutamyltyramine. ATP + Tyramine + L-Glutamate <=> ADP + Orthophosphate + gamma-Glutamyltyramine (R10902, EC 6.3.4.24). Catalysed by tyramine---L-glutamate ligase: RE476_00405.
(6) [5-(Aminomethyl)furan-3-yl]methyl diphosphate + gamma-Glutamyltyramine <=> (4-{4-[2-(gamma-L-Glutamylamino)ethyl]phenoxymethyl}furan-2-yl)methanamine. [5-(Aminomethyl)furan-3-yl]methyl diphosphate + gamma-Glutamyltyramine <=> (4-{4-[2-(gamma-L-Glutamylamino)ethyl]phenoxymethyl}furan-2-yl)methanamine + Diphosphate (R11040, EC 2.5.1.131). Catalysed by (4-(4-[2-(gamma-L-glutamylamino)ethyl]phenoxymethyl)furan-2-yl)methanamine synthase: RE476_00400.

Ornithine biosynthesis, glutamate => ornithine (module M00028, complete in this genome)
(1) L-Glutamate <=> N-Acetyl-L-glutamate. Acetyl-CoA + L-Glutamate <=> CoA + N-Acetyl-L-glutamate (R00259, EC 2.3.1.1). Catalysed by amino-acid N-acetyltransferase: RE476_08400, RE476_12560; glutamate N-acetyltransferase / amino-acid N-acetyltransferase: argJ (RE476_07470).
(2) N-Acetyl-L-glutamate <=> N-Acetyl-L-glutamate 5-phosphate. ATP + N-Acetyl-L-glutamate <=> ADP + N-Acetyl-L-glutamate 5-phosphate (R02649, EC 2.7.2.8). Catalysed by acetylglutamate kinase: argB (RE476_08435).
(3) N-Acetyl-L-glutamate 5-phosphate <=> N-Acetyl-L-glutamate 5-semialdehyde. N-Acetyl-L-glutamate 5-semialdehyde + Orthophosphate + NADP+ <=> N-Acetyl-L-glutamate 5-phosphate + NADPH + H+ (R03443, EC 1.2.1.38). Catalysed by N-acetyl-gamma-glutamyl-phosphate reductase: argC (RE476_07465).
(4) N-Acetyl-L-glutamate 5-semialdehyde <=> N-Acetylornithine. N-Acetylornithine + 2-Oxoglutarate <=> N-Acetyl-L-glutamate 5-semialdehyde + L-Glutamate (R02283, EC 2.6.1.11). Catalysed by acetylornithine/N-succinyldiaminopimelate aminotransferase: RE476_12315.
(5) N-Acetylornithine <=> L-Ornithine. N-Acetylornithine + L-Glutamate <=> L-Ornithine + N-Acetyl-L-glutamate (R02282, EC 2.3.1.35). Catalysed by glutamate N-acetyltransferase / amino-acid N-acetyltransferase: argJ.

Pyrimidine ribonucleotide biosynthesis, UMP => UDP/UTP,CDP/CTP (module M00052, complete in this genome)
(1) UMP <=> UDP. ATP + UMP <=> ADP + UDP (R00158, EC 2.7.4.22). Catalysed by uridylate kinase: pyrH (RE476_10945).
(2) UDP <=> UTP. ATP + UDP <=> ADP + UTP (R00156, EC 2.7.4.6). Catalysed by nucleoside-diphosphate kinase: ndk (RE476_02370).
(3) UTP <=> CTP. ATP + UTP + Ammonia <=> ADP + Orthophosphate + CTP (R00571, EC 6.3.4.2). Catalysed by CTP synthase: pyrG (RE476_00660). Alternatively: ATP + UTP + L-Glutamine + H2O <=> ADP + Orthophosphate + CTP + L-Glutamate (R00573, EC 6.3.4.2). Catalysed by CTP synthase: pyrG.
(4) CTP <=> CDP. ATP + CDP <=> ADP + CTP (R00570, EC 2.7.4.6). Catalysed by nucleoside-diphosphate kinase: ndk.

Molybdenum cofactor biosynthesis, GTP => molybdenum cofactor (module M00880, complete in this genome)
(1) GTP <=> (8S)-3',8-Cyclo-7,8-dihydroguanosine 5'-triphosphate. GTP + S-Adenosyl-L-methionine + Reduced acceptor <=> (8S)-3',8-Cyclo-7,8-dihydroguanosine 5'-triphosphate + 5'-Deoxyadenosine + L-Methionine + Acceptor (R09394, EC 4.1.99.22). Catalysed by GTP 3',8-cyclase: moaA (RE476_12615).
(2) (8S)-3',8-Cyclo-7,8-dihydroguanosine 5'-triphosphate <=> Precursor Z. (8S)-3',8-Cyclo-7,8-dihydroguanosine 5'-triphosphate + H2O <=> Precursor Z + Diphosphate (R11372, EC 4.6.1.17). Catalysed by cyclic pyranopterin monophosphate synthase: moaC (RE476_09780).
(3) Precursor Z <=> Molybdopterin. Precursor Z + 2 Thiocarboxy-[sulfur-carrier protein] <=> Molybdopterin + 2 Sulfur-carrier protein (R09395, EC 2.8.1.12). Catalysed by molybdopterin synthase catalytic subunit: RE476_01200, RE476_06820.
(4) Molybdopterin <=> Adenylated molybdopterin. ATP + Molybdopterin <=> Diphosphate + Adenylated molybdopterin (R09726, EC 2.7.7.75). Catalysed by molybdopterin adenylyltransferase: RE476_12490.
(5) Adenylated molybdopterin <=> Molybdoenzyme molybdenum cofactor. Adenylated molybdopterin + Molybdate <=> Molybdoenzyme molybdenum cofactor + AMP + H2O (R09735, EC 2.10.1.1). Catalysed by molybdopterin molybdotransferase: RE476_09235, RE476_12450.

Thiamine biosynthesis, archaea, AIR (+ NAD+) => TMP/TPP (module M00896, complete in this genome)
(1) Glycine + NAD+ <=> ADP-5-ethyl-4-methylthiazole-2-carboxylate. NAD+ + Glycine + Hydrogen sulfide <=> Nicotinamide + ADP-5-ethyl-4-methylthiazole-2-carboxylate + 3 H2O (R12026, EC 2.4.2.59). Catalysed by sulfide-dependent adenosine diphosphate thiazole synthase: RE476_01435.
(2) ADP-5-ethyl-4-methylthiazole-2-carboxylate <=> 2-(2-Carboxy-4-methylthiazol-5-yl)ethyl phosphate. Reaction R10711. No gene is listed for this step.
(3) New starting compound: Aminoimidazole ribotide <=> 4-Amino-2-methyl-5-(phosphooxymethyl)pyrimidine. Aminoimidazole ribotide + S-Adenosyl-L-methionine <=> 4-Amino-2-methyl-5-(phosphooxymethyl)pyrimidine + 5'-Deoxyadenosine + L-Methionine + Formate + CO (R03472, EC 4.1.99.17). Catalysed by phosphomethylpyrimidine synthase: thiC (RE476_05385), thiC (RE476_09080), thiC (RE476_10530).
(4) 4-Amino-2-methyl-5-(phosphooxymethyl)pyrimidine <=> 4-Amino-5-hydroxymethyl-2-methylpyrimidine diphosphate. ATP + 4-Amino-2-methyl-5-(phosphooxymethyl)pyrimidine <=> ADP + 4-Amino-5-hydroxymethyl-2-methylpyrimidine diphosphate (R04509, EC 2.7.4.7). Catalysed by hydroxymethylpyrimidine kinase / phosphomethylpyrimidine kinase / thiamine-phosphate diphosphorylase: thiD (RE476_01410).
(5) 4-Amino-5-hydroxymethyl-2-methylpyrimidine diphosphate + 2-(2-Carboxy-4-methylthiazol-5-yl)ethyl phosphate <=> Thiamin monophosphate. 4-Amino-5-hydroxymethyl-2-methylpyrimidine diphosphate + 2-(2-Carboxy-4-methylthiazol-5-yl)ethyl phosphate <=> Thiamin monophosphate + Diphosphate + CO2 (R10712, EC 2.5.1.3). Catalysed by thiamine-phosphate pyrophosphorylase: thiE (RE476_00865); hydroxymethylpyrimidine kinase / phosphomethylpyrimidine kinase / thiamine-phosphate diphosphorylase: thiD.
(6) Thiamin monophosphate <=> Thiamin diphosphate. ATP + Thiamin monophosphate <=> ADP + Thiamin diphosphate (R00617, EC 2.7.4.16). Catalysed by thiamine-monophosphate kinase: thiL (RE476_12050).

Adenine ribonucleotide biosynthesis, IMP => ADP,ATP (module M00049, complete in this genome)
(1) IMP <=> N6-(1,2-Dicarboxyethyl)-AMP. GTP + IMP + L-Aspartate <=> GDP + Orthophosphate + N6-(1,2-Dicarboxyethyl)-AMP (R01135, EC 6.3.4.4). Catalysed by adenylosuccinate synthase: RE476_04990.
